A KEGG organism pathway
Organism: Dehalococcoides mccartyi DCMB5 (Prokaryotes > Bacteria > Chloroflexota > Dehalococcoides)
Derived from the reference map by orthology, which does not show that the pathway is active here.

## Reactions
* Pyruvate <=> Acetyl-CoA. 2 Reduced ferredoxin + Acetyl-CoA + CO2 + 2 H+ <=> 2 Oxidized ferredoxin + Pyruvate + CoA (R01196, EC 1.2.7.1). Catalysed by pyruvate ferredoxin oxidoreductase alpha subunit: porA (dcmb_693); pyruvate ferredoxin oxidoreductase beta subunit: porB (dcmb_694); pyruvate ferredoxin oxidoreductase delta subunit: porD (dcmb_692); pyruvate ferredoxin oxidoreductase gamma subunit: porC (dcmb_691).
* Oxaloacetate <=> (S)-Malate. (S)-Malate + NAD+ <=> Oxaloacetate + NADH + H+ (R00342, EC 1.1.1.37). Catalysed by malate dehydrogenase: mdh (dcmb_462).
* Pyruvate <=> Phosphoenolpyruvate. ATP + Pyruvate + H2O <=> AMP + Phosphoenolpyruvate + Orthophosphate (R00199, EC 2.7.9.2). Catalysed by pyruvate, water dikinase: ppsA (dcmb_562).
* Acetyl phosphate => Acetate. Acetyl phosphate + H2O <=> Acetate + Orthophosphate (R00317, EC 3.6.1.7). Catalysed by acylphosphatase: acyP (dcmb_964).
* Acetate <=> Acetyl adenylate. ATP + Acetate <=> Diphosphate + Acetyl adenylate (R00316, EC 6.2.1.1). Catalysed by acetyl-CoA synthetase: acs (dcmb_1072).
* Acetyl adenylate <=> Acetyl-CoA. Acetyl adenylate + CoA <=> AMP + Acetyl-CoA (R00236, EC 6.2.1.1). Catalysed by acetyl-CoA synthetase: acs.
* Pyruvate => Oxaloacetate. ATP + Pyruvate + HCO3- <=> ADP + Orthophosphate + Oxaloacetate (R00344, EC 6.4.1.1). Catalysed by pyruvate carboxylase subunit A: pycA (dcmb_144); pyruvate carboxylase subunit B: pycB (dcmb_143).
* Acetyl-CoA => alpha-Isopropylmalate. alpha-Isopropylmalate + CoA <=> Acetyl-CoA + 3-Methyl-2-oxobutanoic acid + H2O (R01213, EC 2.3.3.13). Catalysed by 2-isopropylmalate synthase: dcmb_792, leuA (dcmb_797).
* (S)-Malate <=> Fumarate. (S)-Malate <=> Fumarate + H2O (R01082, EC 4.2.1.2). Catalysed by fumarate hydratase subunit alpha: dcmb_464; fumarate hydratase subunit beta: dcmb_465.
* (R)-S-Lactoylglutathione => (R)-Lactate. (R)-S-Lactoylglutathione + H2O <=> Glutathione + (R)-Lactate (R01736, EC 3.1.2.6). Catalysed by hydroxyacylglutathione hydrolase: dcmb_754.

## Compounds on the reference map, across all species
Pyruvate; Acetyl-CoA; Acetate; Oxaloacetate; Succinate; Formate; Thiamin diphosphate; Phosphoenolpyruvate; Malonyl-CoA; Acetaldehyde; Fumarate; (S)-Malate; (S)-Lactate; Acetyl phosphate; (R)-Lactate; Acetoacetyl-CoA; (S)-Lactaldehyde; Ethanol; Methylglyoxal; (R)-Lactaldehyde; (R)-2-Hydroxybutane-1,2,4-tricarboxylate; (R)-2-Ethylmalate; alpha-Isopropylmalate; Acetylenedicarboxylate; (R)-S-Lactoylglutathione; 2-Hydroxyethylenedicarboxylate; 2-(alpha-Hydroxyethyl)thiamine diphosphate; Acetyl adenylate; 2-Propylmalate; Enzyme N6-(lipoyl)lysine; Enzyme N6-(dihydrolipoyl)lysine; [Dihydrolipoyllysine-residue acetyltransferase] S-acetyldihydrolipoyllysine

Name of this pathway: Pyruvate metabolism - Dehalococcoides mccartyi DCMB5
KEGG pathway dmd00620
Class: Metabolism > Carbohydrate metabolism

## Modules complete in this genome
* Pyruvate oxidation, pyruvate => acetyl-CoA (M00307)

## Related pathways
* Glycolysis / Gluconeogenesis; Citrate cycle (TCA cycle); Fatty acid biosynthesis; Alanine, aspartate and glutamate metabolism; Glycine, serine and threonine metabolism; Valine, leucine and isoleucine biosynthesis; Lysine biosynthesis; Glyoxylate and dicarboxylate metabolism; Propanoate metabolism; Butanoate metabolism; Nicotinate and nicotinamide metabolism
